Cholesterol metabolism in Acinetobacter lwoffii NIPH 715
Subsystem of AGORA2 Acinetobacter lwoffii NIPH 715, a genome-scale metabolic model of Acinetobacter lwoffii NIPH 715, version 2.01. It holds 5 reactions and 4 genes.

reaction | equation | compartment | EC | gene rule | PMID
DMATT: Dimethylallyltranstransferase | Dimethylallyl diphosphate + Isopentenyl diphosphate => Geranyl diphosphate + Diphosphate | cytosol | 2.5.1.1 | unknown genes and F980_RS06225 and unknown gene | -
GRTT: Geranyltranstransferase | Geranyl diphosphate + Isopentenyl diphosphate => Farnesyl diphosphate + Diphosphate | cytosol | 2.5.1.10 | sdsA or unknown genes and F980_RS06225) or F980_RS06225 | -
FRTT: Farnesyltranstransferase | Farnesyl diphosphate + Isopentenyl diphosphate => 2-trans,6-trans,10-trans-geranylgeranyl diphosphate(3-) + Diphosphate | cytosol | 2.5.1.29 | sdsA | -
FT: Farnesyltranstransferase (Trans, Trans, Cis-Geranylgeranyl Diphosphate-Generating) | Farnesyl diphosphate + Isopentenyl diphosphate => Diphosphate + trans,trans,cis-Geranylgeranyl diphosphate | cytosol | 2.5.1.- | F980_RS03855 | -
SSQEPXS: (S)-2,3-epoxysqualene synthase | lanosterol => (S)-2,3-epoxysqualene | cytosol | 5.4.99.7 | F980_RS07965 | -